One subsystem of AGORA2 Campylobacter jejuni subsp jejuni RB922, a genome-scale metabolic model of Campylobacter jejuni subsp jejuni RB922, version 2.01: 3 reactions and 4 genes.

1. NADPH protein-disulfide oxidoreductase
   Nicotinamide adenine dinucleotide phosphate + Protein dithiol <=> proton + Nicotinamide adenine dinucleotide phosphate - reduced + Protein disulfide  (cytosol)
   Genes: CJMHH2_RS03765

2. triphosphoribosyl-dephospho-CoA synthase
   ATP + Dephospho-CoA + proton <=> Adenine + 2-(5-triphosphoribosyl)-3-dephospho-CoA  (cytosol)
   Genes: CJMHH2_RS04770 or WP_002858427.1

3. Peptide-methionine thioredoxin-disulfide S-oxidoreductase
   Water + Peptide-L-methionine + Oxidized thioredoxin <=> Peptide-L-methionine (R)-S-oxide + Reduced thioredoxin  (cytosol)
   Genes: CJMHH2_RS01070

Subsystem: Others